One subsystem of 312175.13 (emmamglass/PATHGENN), a genome-scale metabolic model of Leptospira interrogans serovar Bataviae: 4 reactions and 8 genes.
The model file names no subsystems; reactions are grouped by the subsystem or pathway that their identifiers have in BiGG, VMH, KEGG or MetaCyc, so a group may be only a fragment of its pathway.
Gene identifiers with a prefix, such as lil:LA_2335, appear to be sequence matches in KEGG and can belong to other species.

1. 4-Hydroxybenzoate Carboxy-Lyase (Phenol-Forming), EC 4.1.1.61
   4-Hydroxybenzoate + H+ => Phenol + CO2  (cytosol)
   Genes: lil:LA_2335 or din:Selin_2041 or lic:LIC_11615

2. Acylamide aminohydrolase, EC 3.5.1.4
   Benzamide + H2O => Benzoate + NH3  (cytosol)
   Genes: lil:LA_1333 or fbt:D770_25305 or lagg:B0E33_10030

3. 4-Nitrophenylphosphatase, EC 3.1.3.1, 3.1.3.2, 3.1.3.41
   4-Nitrophenyl phosphate + H2O <=> PNP + Phosphate  (cytosol)
   Genes: got:AXE85_03695

4. Benzoyl phosphate phosphohydrolase, EC 3.6.1.7
   Benzoyl phosphate + H2O => Phosphate + H+ + Benzoate  (cytosol)
   Genes: lil:LA_3975

Subsystem: Aminobenzoate degradation